BTH_with_gprs.xml~ (wbryant/incognito): Glutamate metabolism
Organism: Bacteroides thetaiotaomicron VPI-5482
6 reactions and 10 genes.
The model file names no subsystems; reactions are grouped by the subsystem or pathway that their identifiers have in BiGG, VMH, KEGG or MetaCyc, so a group may be only a fragment of its pathway.

- L-Glutamate + ATP(4-) + Ammonium → H+ + phosphate + ADP + L-Glutamine in the cytoplasm. glutamine synthetase (EC 6.3.1.2), encoded by BT_0453 or BT_0543 or BT_0785 or BT_4339.
- H2O + L-Glutamine → L-Glutamate + Ammonium in the cytoplasm. glutaminase (EC 1.4.1.13, 1.4.7.1, 3.5.1.2), encoded by BT_2571.
- H+ + L-Glutamate → CO2 + 4-Aminobutanoate in the cytoplasm. Glutamate Decarboxylase (EC 4.1.1.15), encoded by BT_2570.
- H2O + L-Glutamate + NAD+ → H+ + 2-Oxoglutarate + NADH + Ammonium in the cytoplasm. glutamate dehydrogenase (NAD) (EC 1.4.1.2, 1.4.1.3, 1.4.1.4), encoded by BT_1970 or BT_1973.
- H2O + L-Glutamate + NADP+ ⇌ H+ + 2-Oxoglutarate + NADPH + Ammonium in the cytoplasm. glutamate dehydrogenase (NADP) (EC 1.4.1.13, 1.4.1.3, 1.4.1.4), encoded by BT_1970.
- H+ + 2-Oxoglutarate + NADPH + L-Glutamine → 2 L-Glutamate + NADP+ in the cytoplasm. glutamate synthase (NADPH) (EC 1.4.1.13), encoded by BT_0552 and BT_0553.